Cardiolipin Biosynthesis CL(a-13:0/i-24:0/i-14:0/a-25:0) (SMP0048948, PW049856)

Organism: Homo sapiens
Category: Disease

Steps
1. NADH + Dihydroxyacetone phosphate + Hydrogen Ion => NAD + Glycerol 3-phosphate; catalysed by Glycerol-3-phosphate dehydrogenase [NAD(+)], cytoplasmic (GPD1)
2. Anteisotridecanoyl-CoA + Glycerol 3-phosphate => Coenzyme A + LPA(a-13:0/0:0); catalysed by Glycerol-3-phosphate acyltransferase 1, mitochondrial (GPAM)
3. Isotetracosanoyl-CoA + LPA(a-13:0/0:0) => Coenzyme A + PA(a-13:0/i-24:0); catalysed by 1-acyl-sn-glycerol-3-phosphate acyltransferase epsilon (AGPAT5)
4. PA(a-13:0/i-24:0) + Cytidine triphosphate => CDP-DG(a-13:0/i-24:0) + Pyrophosphate; catalysed by Phosphatidate cytidylyltransferase 2 (CDS2); EC 2.7.7.41
5. CDP-DG(a-13:0/i-24:0) + Glycerol 3-phosphate => Cytidine monophosphate + PGP(a-13:0/i-24:0); catalysed by CDP-diacylglycerol--glycerol-3-phosphate 3-phosphatidyltransferase, mitochondrial (PGS1); EC 2.7.8.5
6. Water + PGP(a-13:0/i-24:0) => PG(a-13:0/i-24:0) + Phosphate; catalysed by Phosphatidylglycerophosphatase and protein-tyrosine phosphatase 1 (PTPMT1)
7. CDP-DG(i-14:0/a-25:0) + PG(a-13:0/i-24:0) => CL(a-13:0/i-24:0/i-14:0/a-25:0) + Cytidine monophosphate; catalysed by Cardiolipin synthase (CRLS1)

Linked pathways
Glycolysis via Dihydroxyacetone phosphate

Proteins
Phosphatidate cytidylyltransferase 2 (CDS2, O95674); Cardiolipin synthase (CRLS1, Q9UJA2); CDP-diacylglycerol--glycerol-3-phosphate 3-phosphatidyltransferase, mitochondrial (PGS1, Q32NB8); Glycerol-3-phosphate acyltransferase 1, mitochondrial (GPAM, Q9HCL2); Glycerol-3-phosphate dehydrogenase [NAD(+)], cytoplasmic (GPD1, P21695); Phosphatidylglycerophosphatase and protein-tyrosine phosphatase 1 (PTPMT1, Q8WUK0); 1-acyl-sn-glycerol-3-phosphate acyltransferase epsilon (AGPAT5, Q9NUQ2)

Metabolites
Anteisotridecanoyl-CoA; CDP-DG(a-13:0/i-24:0); CDP-DG(i-14:0/a-25:0); CL(a-13:0/i-24:0/i-14:0/a-25:0); Coenzyme A; Cytidine monophosphate; Cytidine triphosphate; Dihydroxyacetone phosphate; Glycerol 3-phosphate; Hydrogen Ion; Isotetracosanoyl-CoA; LPA(a-13:0/0:0); NAD; NADH; PA(a-13:0/i-24:0); PG(a-13:0/i-24:0); PGP(a-13:0/i-24:0); Phosphate; Pyrophosphate; Water

Summary
Cardiolipin (CL) is an important component of the inner mitochondrial membrane where it constitutes about 20% of the total lipid composition. It is essential for the optimal function of numerous enzymes that are involved in mitochondrial energy metabolism. (Wikipedia) Cardiolipin biosynthesis occurs mainly in the mitochondria, but there also exists an alternative synthesis route for CDP-diacylglycerol that takes place in the endoplasmic reticulum. This second route may supplement this pathway. All membrane-localized enzymes are coloured dark green in the image. First, dihydroxyacetone phosphate (or glycerone phosphate) from glycolysis is used by the cytosolic enzyme glycerol-3-phosphate dehydrogenase [NAD(+)] to synthesize sn-glycerol 3-phosphate. Second, the mitochondrial outer membrane enzyme glycerol-3-phosphate acyltransferase esterifies an acyl-group to the sn-1 position of sn-glycerol 3-phosphate to form 1-acyl-sn-glycerol 3-phosphate (lysophosphatidic acid or LPA). Third, the enzyme 1-acyl-sn-glycerol-3-phosphate acyltransferase converts LPA into phosphatidic acid (PA or 1,2-diacyl-sn-glycerol 3-phosphate) by esterifying an acyl-group to the sn-2 position of the glycerol backbone. PA is then transferred to the inner mitochondrial membrane to continue cardiolipin synthesis. Fourth, magnesium-dependent phosphatidate cytidylyltransferase catalyzes the conversion of PA into CDP-diacylglycerol. Fifth, CDP-diacylglycerol--glycerol-3-phosphate 3-phosphatidyltransferase synthesizes phosphatidylglycerophosphate (PGP). Sixth, phosphatidylglycerophosphatase and protein-tyrosine phosphatase dephosphorylates PGP to form phosphatidylglycerol (PG). Last, cardiolipin synthase catalyzes the synthesis of cardiolipin by transferring a phosphatidyl group from a second CDP-diacylglycerol to PG. It requires a divalent metal cation cofactor. Newly synthesized cardiolipins undergo remodeling, a process carried out by the enzyme tafazzin. A mutated tafazzin gene disrupts this post-synthetic remodeling and causes Barth syndrome (BTHS), an X-linked human disease (PMID: 16973164). BTHS patients seem to lack acyl specificity and consequently, many potential cardiolipin species can exist (PMID: 16226238).

References
PMID 16678169, PMID 21173190, PMID 22409430, PMID 18238778, PMID 16460752, PMID 24549054, PMID 7772607, PMID 14702039, PMID 17974005